Lysine degradation - Streptomyces sp. F41
KEGG pathway stfi00310
Organism: Streptomyces sp. F41 (Prokaryotes > Bacteria > Actinomycetota > Streptomyces)
Genes are placed on KEGG's reference pathway by orthology. The organism may not use every step.
Only part of this genome's gene assignments is listed here.
Class: Metabolism > Amino acid metabolism

[Reactions]
* 5-Aminopentanoate <=> 5-Oxopentanoate. 5-Aminopentanoate + 2-Oxoglutarate <=> 5-Oxopentanoate + L-Glutamate (R02274, EC 2.6.1.48). Catalysed by 4-aminobutyrate aminotransferase / (S)-3-amino-2-methylpropionate transaminase / 5-aminovalerate transaminase: gabT (WID27_09605).
* (S)-2-Hydroxyglutarate => 2-Oxoglutarate. (S)-2-Hydroxyglutarate + Quinone <=> 2-Oxoglutarate + Hydroquinone (R12217, EC 1.1.5.13). Catalysed by (S)-2-hydroxyglutarate dehydrogenase: lhgO (WID27_17570).
* Crotonoyl-CoA => (S)-3-Hydroxybutanoyl-CoA. (S)-3-Hydroxybutanoyl-CoA <=> Crotonoyl-CoA + H2O (R03026, EC 4.2.1.17). Catalysed by 3-hydroxyacyl-CoA dehydrogenase / enoyl-CoA hydratase / 3-hydroxybutyryl-CoA epimerase: WID27_05075.
* (S)-3-Hydroxybutanoyl-CoA <=> Acetoacetyl-CoA. (S)-3-Hydroxybutanoyl-CoA + NAD+ <=> Acetoacetyl-CoA + NADH + H+ (R01975, EC 1.1.1.35). Catalysed by 3-hydroxyacyl-CoA dehydrogenase / enoyl-CoA hydratase / 3-hydroxybutyryl-CoA epimerase: WID27_05075.
* Enzyme N6-(dihydrolipoyl)lysine => Enzyme N6-(lipoyl)lysine. Enzyme N6-(dihydrolipoyl)lysine + NAD+ <=> Enzyme N6-(lipoyl)lysine + NADH + H+ (R07618, EC 1.8.1.4). Catalysed by dihydrolipoyl dehydrogenase: lpdA (WID27_28565).
